Methane metabolism - Enterococcus faecium Aus0004
KEGG pathway efc00680
Organism: Enterococcus faecium Aus0004 (Prokaryotes > Bacteria > Bacilli > Enterococcus)
Projected from a reference pathway through KEGG orthologs, so not all of it need apply to this organism.
Class: Metabolism > Energy metabolism

Formaldehyde assimilation, ribulose monophosphate pathway (module M00345, partly present)
1) D-Ribulose 5-phosphate + Formaldehyde => D-arabino-Hex-3-ulose 6-phosphate. Reaction R05338. No gene is listed for this step.
2) D-arabino-Hex-3-ulose 6-phosphate => D-Fructose 6-phosphate. Reaction R05339. No gene is listed for this step.
3) D-Fructose 6-phosphate => D-Fructose 1,6-bisphosphate. ATP + D-Fructose 6-phosphate <=> ADP + D-Fructose 1,6-bisphosphate (R00756, EC 2.7.1.11). Catalysed by 6-phosphofructokinase 1: pfkA (EFAU004_01292).
4) D-Fructose 1,6-bisphosphate <=> D-Glyceraldehyde 3-phosphate. D-Fructose 1,6-bisphosphate <=> Glycerone phosphate + D-Glyceraldehyde 3-phosphate (R01068, EC 4.1.2.13). Catalysed by fructose-bisphosphate aldolase, class II: EFAU004_00358, fba (EFAU004_00695), EFAU004_00701.

Further reactions
Glycine => L-Serine. 5,10-Methylenetetrahydrofolate + Glycine + H2O <=> Tetrahydrofolate + L-Serine (R00945, EC 2.1.2.1). Catalysed by glycine hydroxymethyltransferase: glyA (EFAU004_02299).
2-Phospho-D-glycerate <=> Phosphoenolpyruvate. 2-Phospho-D-glycerate <=> Phosphoenolpyruvate + H2O (R00658, EC 4.2.1.11). Catalysed by enolase 1/2/3: eno (EFAU004_02073).
Acetate <=> Acetyl phosphate. ATP + Acetate <=> ADP + Acetyl phosphate (R00315, EC 2.7.2.1). Catalysed by acetate kinase: ackA (EFAU004_02510).
Acetyl phosphate <=> Acetyl-CoA. Acetyl-CoA + Orthophosphate <=> CoA + Acetyl phosphate (R00230, EC 2.3.1.8). Catalysed by phosphate acetyltransferase: pta (EFAU004_00652).
D-Fructose 1,6-bisphosphate => D-Fructose 6-phosphate. D-Fructose 1,6-bisphosphate + H2O <=> D-Fructose 6-phosphate + Orthophosphate (R00762, EC 3.1.3.11). Catalysed by fructose-1,6-bisphosphatase III: EFAU004_02103.
3-Phospho-D-glycerate => 3-Phosphonooxypyruvate. 3-Phospho-D-glycerate + NAD+ <=> 3-Phosphonooxypyruvate + NADH + H+ (R01513, EC 1.1.1.95). Catalysed by D-3-phosphoglycerate dehydrogenase / 2-oxoglutarate reductase: EFAU004_02338.
L-Serine => 5,10-Methylenetetrahydromethanopterin. L-Serine + 5,6,7,8-Tetrahydromethanopterin <=> 5,10-Methylenetetrahydromethanopterin + Glycine + H2O (R09099, EC 2.1.2.1). Catalysed by glycine hydroxymethyltransferase: glyA.
2-Phospho-D-glycerate <=> 3-Phospho-D-glycerate (R01518, EC 5.4.2.11). Catalysed by 2,3-bisphosphoglycerate-dependent phosphoglycerate mutase: EFAU004_01564, gpmA (EFAU004_00087).
S-(Hydroxymethyl)glutathione => S-Formylglutathione. S-(Hydroxymethyl)glutathione + NAD+ <=> S-Formylglutathione + NADH + H+ (R06983, EC 1.1.1.284). Catalysed by S-(hydroxymethyl)glutathione dehydrogenase / alcohol dehydrogenase: EFAU004_00331.
